FATTY ACID METABOLISM in an organism or community that the file does not name (part 3 of 7)
Subsystem of reduced_model_CF_ZeLa_P6_Bio144 (LewisLabUCSD/iCHO3K), a genome-scale metabolic model of an organism or community that the file does not name. It holds 1295 reactions and 131 genes.

reaction | equation | compartment | EC | gene rule | PMID
C161CPT22: C161 transport into the mitochondria | CoA + trans-hexadec-2-enoyl carnitine → l-carnitine + trans-hexadec-2-enoyl-coa | mitochondrion | - | Cpt2 | -
HMR_2633: Carnitine O-Palmitoyltransferase | l-carnitine + 7z-hexadecenoyl coenzyme a ⇌ CoA + trans-hexadec-2-enoyl carnitine | cytosol | - | Cpt1a or Cpt1c or Cpt1b | -
C180CPT1: production of stearoylcarnitine | l-carnitine + stearoyl-coa (n-c18:0coa) ⇌ CoA + stearoylcarnitine | cytosol | - | Cpt1c or Cpt1b or Cpt1a | -
C180CRNt: C180 transport into the mitochondria | stearoylcarnitine [cytosol] → stearoylcarnitine [mitochondrion] | several | - | Slc25a20 | -
C180CPT2: carnitine O-stearoyl transferase | CoA + stearoylcarnitine → l-carnitine + stearoyl-coa (n-c18:0coa) | mitochondrion | - | Cpt2 | -
C181CPT1: transport of Octadecenoyl-CoA into mitochondrial matrix | l-carnitine + octadecenoyl-coa (n-c18:1coa) ⇌ CoA + octadecenoyl carnitine | cytosol | - | Cpt1c or Cpt1b or Cpt1a | -
C181CRNt: C181 transport into the mitochondria | octadecenoyl carnitine [cytosol] → octadecenoyl carnitine [mitochondrion] | several | - | Slc25a20 | -
C181CPT2: transport of Octadecenoyl-CoA into mitochondrial matrix | CoA + octadecenoyl carnitine → l-carnitine + octadecenoyl-coa (n-c18:1coa) | mitochondrion | - | Cpt2 | -
FAOXC181_9Zm: Beta oxidation fatty acid | h2o + CoA + NAD+ + FAD + octadecenoyl-coa (n-c18:1coa) → acetyl-coa + H+ + NADH + FADH2 + 7z-hexadecenoyl coenzyme a | mitochondrion | - | (Acadl or Acadvl) and Hadha and Hadhb | -
FAOXC161_7Zm: Beta oxidation fatty acid | h2o + CoA + NAD+ + FAD + 7z-hexadecenoyl coenzyme a → acetyl-coa + H+ + NADH + FADH2 + (5Z)-tetradecenoyl-CoA(4-) | mitochondrion | - | (Acadvl or Acadl) and Hadha and Hadhb | -
HMR_3234: acyl-CoA dehydrogenase (n-5,C14:1) | FAD + (5Z)-tetradecenoyl-CoA(4-) → FADH2 + trans,cis-myristo-2,5-dienoyl coenzyme a | mitochondrion | - | Acadm or Acadl or Acadvl or Acad9 | -
HMR_3235: 3-hydroxyacyl-CoA dehydratase (n-5,C14:1) | h2o + trans,cis-myristo-2,5-dienoyl coenzyme a ⇌ (3S,5Z)-3-hydroxytetradec-5-enoyl-CoA(4-) | mitochondrion | - | Hadha | -
HMR_3236: 3-hydroxyacyl-CoA dehydrogenase (n-5,C14:1) | NAD+ + (3S,5Z)-3-hydroxytetradec-5-enoyl-CoA(4-) → H+ + NADH + 3-oxomyrist-5-enoyl coenzyme a | mitochondrion | - | Hadha | -
HMR_3237: acetyl-CoA C-acyltransferase (n-5,C14:1) | CoA + 3-oxomyrist-5-enoyl coenzyme a → acetyl-coa + 3Z-dodecenoyl-CoA | mitochondrion | - | Acaa2 or Hadhb | -
HMR_3230: acyl-CoA dehydrogenase (n-7,C16:1) | FAD + 7z-hexadecenoyl coenzyme a → FADH2 + trans,cis-hexadeca-2,7-dienoyl coenzyme a | mitochondrion | - | Acadl or Acadvl or Acad9 | -
HMR_3231: 3-hydroxyacyl-CoA dehydratase (n-7,C16:1) | h2o + trans,cis-hexadeca-2,7-dienoyl coenzyme a ⇌ (s)-3-hydroxy-7-hexadecenoyl coenzyme a | mitochondrion | - | Hadha | -
HMR_3232: 3-hydroxyacyl-CoA dehydrogenase (n-7,C16:1) | NAD+ + (s)-3-hydroxy-7-hexadecenoyl coenzyme a → H+ + NADH + (7Z)-3-oxohexadecenoyl-CoA(4-) | mitochondrion | - | Hadha | -
HMR_3233: acetyl-CoA C-acyltransferase (n-7,C16:1) | CoA + (7Z)-3-oxohexadecenoyl-CoA(4-) → acetyl-coa + (5Z)-tetradecenoyl-CoA(4-) | mitochondrion | - | Acaa2 or Hadhb | -
r1472: Long-Chain-Acyl Coenzyme A Dehydrogenase | FAD + octadecenoyl-coa (n-c18:1coa) → FADH2 + (2E,9Z)-octadecadienoyl-CoA(4-) | mitochondrion | - | Acadl or Acad9 | -
HMR_3245: Enoyl Coenzyme A Hydratase | h2o + (2E,9Z)-octadecadienoyl-CoA(4-) → (s)-3-hydroxy-11-cis-octadecenoyl coenzyme a | mitochondrion | - | Hadha or Echs1 | -
HMR_3246: 3-Hydroxyacyl Coenzyme A Dehydrogenase | NAD+ + (s)-3-hydroxy-11-cis-octadecenoyl coenzyme a → H+ + NADH + (11Z)-3-oxooctadecenoyl-CoA | mitochondrion | - | Hsd17b10 or Hadha or Hadh | -
HMR_3247: Acetyl Coenzyme A C-Acyltransferase | CoA + (11Z)-3-oxooctadecenoyl-CoA → acetyl-coa + hexadec-2-enoyl-CoA | mitochondrion | - | Hadha or Hadhb or Acaa2 | -
r1474: 3-hydroxyacyl-CoA dehydratase (n-c18:1(n-7)) | h2o + (2E,9Z)-octadecadienoyl-CoA(4-) ⇌ (S)-3-hyroxy-(9Z)-octadecenoyl-CoA | mitochondrion | - | Hadha or Echs1 or Ehhadh | -
r1477: 3-hydroxyacyl-CoA dehydrogenase (n-c18:1(n-7)) | NAD+ + (S)-3-hyroxy-(9Z)-octadecenoyl-CoA → H+ + NADH + 3-oxo-(9Z)-octadecenoyl-CoA | mitochondrion | - | Hadha or Ehhadh or Hadh or Hsd17b10 or Hadhb | -
HMR_3229: acetyl-CoA C-acyltransferase (n-9,C18:1) | CoA + 3-oxo-(9Z)-octadecenoyl-CoA → acetyl-coa + 7z-hexadecenoyl coenzyme a | mitochondrion | - | Acaa2 or Hadhb | -
r1481: acetyl-CoA C-acyltransferase (n-c18:1(n-7)) | CoA + 3-oxo-(9Z)-octadecenoyl-CoA → acetyl-coa + hexadec-2-enoyl-CoA | mitochondrion | - | Acaa2 or Hadhb or Scp2 | -
HMR_2657: Carnitine O-Palmitoyltransferase | l-carnitine + 13z-octadecenoyl coenzyme a ⇌ CoA + octadecenoyl carnitine | cytosol | - | Cpt1a or Cpt1c or Cpt1b | -
C204CPT1: carnitine C20:4 transferase | c20:4-coa + l-carnitine ⇌ CoA + c20:4 carnitine | cytosol | - | Cpt1c or Cpt1b or Cpt1a | -
C204CRNt: arachidonic acid transport into the mitochondria | c20:4 carnitine [cytosol] → c20:4 carnitine [mitochondrion] | several | - | Slc25a20 | -
C204CPT2: arachidonic acid transport into the mitochondria | CoA + c20:4 carnitine → c20:4-coa + l-carnitine | mitochondrion | - | Cpt2 | -
C226CPT1: carnitine C22:6 transferase | cervonyl coenzyme a + l-carnitine ⇌ CoA + cervonyl carnitine | cytosol | - | Cpt1c or Cpt1b or Cpt1a | -
C226CRNt: C226 transport into the mitochondria | cervonyl carnitine [cytosol] → cervonyl carnitine [mitochondrion] | several | - | Slc25a20 | -
C226CPT2: C226 transport into the mitochondria | CoA + cervonyl carnitine → l-carnitine + cervonyl coenzyme a | mitochondrion | - | Cpt2 | -
ACOAD226n3m: acyl-CoA dehydrogenase (n-3,C22:6) | FAD + cervonyl coenzyme a → FADH2 + (2E,4Z,7Z,10Z,13Z,16Z,19Z)-docosaheptaenoyl-coenzyme A | mitochondrion | - | Acadvl | -
3HAD226n3m: 3-hydroxyacyl-CoA dehydratase (n-3,C22:6) | h2o + (2E,4Z,7Z,10Z,13Z,16Z,19Z)-docosaheptaenoyl-coenzyme A ⇌ 3(s)-hydroxy-docosa-7,10,13,16-all-cis-tetraenoyl-coa | mitochondrion | - | Hadha | -
3HDH226n3m: 3-hydroxyacyl-CoA dehydrogenase (n-3,C22:6) | NAD+ + 3(s)-hydroxy-docosa-7,10,13,16-all-cis-tetraenoyl-coa → H+ + NADH + (7Z,10Z,13Z,16Z)-3-oxodocosatetraenoyl-CoA(4-) | mitochondrion | - | Hadha | -
ACACT226n3m: acetyl-CoA C-acyltransferase (n-3,C22:6) | CoA + (7Z,10Z,13Z,16Z)-3-oxodocosatetraenoyl-CoA(4-) → acetyl-coa + timnodonyl coenzyme a | mitochondrion | - | Acaa2 or Hadhb | -
ACOATE226m: acyl-coenzyme A thioesterase (n-C22:6CoA) | h2o + cervonyl coenzyme a → CoA + H+ + cervonic acid, c22:6 n-3 | mitochondrion | - | Acot7 or Acot11 or Acot13 or Acot12 or Them4 | -
FAOXC226: Beta Oxidation of Long Chain Fatty Acid | 10 h2o + 10 CoA + 10 NAD+ + 4 FAD + cervonyl coenzyme a → 11 acetyl-coa + 10 H+ + 10 NADH + 4 FADH2 | mitochondrion | - | Acads or Acadm | -
FAOXC226C227m: Fatty Acid Beta Oxidation (C22:6->C22:7), Mitochondrial | FAD + cervonyl coenzyme a → FADH2 + 2,4,7,10,13,16,19-docosaheptenoyl coenzyme a | mitochondrion | - | Acadvl | -
FAOXC227C226m: Fatty Acid Beta Oxidation (C22:7->C22:6), Mitochondrial | H+ + NADPH + 2,4,7,10,13,16,19-docosaheptenoyl coenzyme a → NADP+ + 3,7,10,13,16,19-docosahexenoyl coenzyme a | mitochondrion | - | Decr1 | -
FAOXC226m: Isomerization (C22:6), Mitochondrial | 3,7,10,13,16,19-docosahexenoyl coenzyme a → (2E,7Z,10Z,13Z,16Z,19Z)-docosahexaenoyl-coenzyme A | mitochondrion | - | Eci1 | -
FAOXC226C205m: Fatty Acid Beta Oxidation (C22:6->C20:5), Mitochondrial | h2o + CoA + NAD+ + (2E,7Z,10Z,13Z,16Z,19Z)-docosahexaenoyl-coenzyme A → acetyl-coa + H+ + NADH + (5Z,8Z,11Z,14Z,17Z)-icosapentaenoyl-CoA(4-) | mitochondrion | - | Acadvl and Hadha and Hadhb | -
5EIPENCm: Hydrolysis of 5, 8, 11, 14, 17-Eicosapentenoylcoa to 5, 8, 11, 14, 17-Eicosapentenoic Acid | h2o + (5Z,8Z,11Z,14Z,17Z)-icosapentaenoyl-CoA(4-) → CoA + H+ + 5,8,11,14,17-eicosapentenoic acid | mitochondrion | - | LOC100753522 or Acot7 or LOC100761464 or Acot13 | -
FAOXC205C185m: Fatty Acid Beta Oxidation (C20:5->C18:5), Mitochondrial | h2o + CoA + NAD+ + FAD + (5Z,8Z,11Z,14Z,17Z)-icosapentaenoyl-CoA(4-) → acetyl-coa + H+ + NADH + FADH2 + (3z,6z,9z,12z,15z)-octadecapentaenoyl-coa (c18:5 fatty acyl-coa, derived from c20:5) | mitochondrion | - | Acadvl and Hadha and Hadhb | -
CLPNDCPT1: carnitine O-palmitoyltransferase | l-carnitine + clupanodonyl coa ⇌ CoA + clupanodonyl carnitine | cytosol | - | Cpt1c or Cpt1b or Cpt1a | -
CLPNDCRNt: transport into the mitochondria (carnitine) | clupanodonyl carnitine [cytosol] → clupanodonyl carnitine [mitochondrion] | several | - | Slc25a20 | -
CLPNDCPT2: carnitine transferase | CoA + clupanodonyl carnitine → l-carnitine + clupanodonyl coa | mitochondrion | - | Cpt2 | -
ACOAD2251n3m: acyl-CoA dehydrogenase (n-3,C22:5) | FAD + clupanodonyl coa → FADH2 + 2-trans-7,10,13,16,19-all-cis-docosahexaenoyl-coa | mitochondrion | - | Acadvl | -
3HAD2251n3m: 3-hydroxyacyl-CoA dehydratase (n-3,C22:5) | h2o + 2-trans-7,10,13,16,19-all-cis-docosahexaenoyl-coa ⇌ 3(s)-hydroxy-docosa-7,10,13,16,19-all-cis-pentaenoyl-coa | mitochondrion | - | Hadha | -
3HDH2251n3m: 3-hydroxyacyl-CoA dehydrogenase (n-3,C22:5) | NAD+ + 3(s)-hydroxy-docosa-7,10,13,16,19-all-cis-pentaenoyl-coa → H+ + NADH + 3-oxo-docosa-7,10,13,16,19-all-cis-pentaenoyl-coa | mitochondrion | - | Hadha | -
ACACT2251n3m: acetyl-CoA C-acyltransferase (n-3,C22:5) | CoA + 3-oxo-docosa-7,10,13,16,19-all-cis-pentaenoyl-coa → acetyl-coa + timnodonyl coenzyme a | mitochondrion | - | Acaa2 or Hadhb | -
HMR_3429: Enoyl Coenzyme A Hydratase | 10 h2o + 10 CoA + 10 NAD+ + 5 FAD + clupanodonyl coa → 11 acetyl-coa + 10 H+ + 10 NADH + 5 FADH2 | mitochondrion | - | Hsd17b10 or Acadvl or Acadl or Acadm or Echs1 or Hadhb or Acaa2 or Acad9 | -
DLNLCGCPT1: carnitine O-palmitoyltransferase | l-carnitine + dihomo-gamma-linolenyl coenzyme a ⇌ CoA + O-dihomo-gamma-linolenyl-L-carnitine | cytosol | - | Cpt1c or Cpt1b or Cpt1a | -
DLNLCGCRNt: transport into the mitochondria (carnitine) | O-dihomo-gamma-linolenyl-L-carnitine [cytosol] → O-dihomo-gamma-linolenyl-L-carnitine [mitochondrion] | several | - | Slc25a20 | -
DLNLCGCPT2: carnitine fatty-acyl transferase (Dihomo-gamma-linolenyl carnitine) | CoA + O-dihomo-gamma-linolenyl-L-carnitine → l-carnitine + dihomo-gamma-linolenyl coenzyme a | mitochondrion | - | Cpt2 | -
FAOXC2031836m: Beta oxidation of fatty acid | h2o + CoA + NAD+ + FAD + dihomo-gamma-linolenyl coenzyme a → acetyl-coa + H+ + NADH + FADH2 + gamma-linolenoyl-coa | mitochondrion | - | (Acadvl or Acadl) and Hadha and Hadhb | -
HMR_3448: acyl-CoA dehydrogenase (n-6,C20:3) | FAD + dihomo-gamma-linolenyl coenzyme a → FADH2 + (2E,8Z,11Z,14Z)-icosatetraenoyl-CoA(4-) | mitochondrion | - | Acadl or Acadvl or Acad9 | -
DMNONCOACRNCPT1: carnitine O-palmitoyltransferase | l-carnitine + 4,8 dimethylnonanoyl-coa ⇌ CoA + 4,8 dimethylnonanoyl carnitine | cytosol | - | Cpt1c or Cpt1b or Cpt1a | -
DMNONCRNt: 4,8 dimethylnonanoyl crn transport | 4,8 dimethylnonanoyl carnitine [cytosol] → 4,8 dimethylnonanoyl carnitine [mitochondrion] | several | - | Slc25a20 | -
DMNONCRNCPT2: carnitine fatty-acyl transferase (4,8 dimethylnonanoyl carnitine) | CoA + 4,8 dimethylnonanoyl carnitine → l-carnitine + 4,8 dimethylnonanoyl-coa | mitochondrion | - | Cpt2 | -
AMACRDMNm: alpha-Methylacyl-CoA racemase (dimethyl-nonanoyl-CoA) | 4,8 dimethylnonanoyl-coa ⇌ 4(s),8-dimethyl-nonanoyl-coa | mitochondrion | - | LOC100758278 | -
ACOADDMNm: acyl-CoA dehydrogenase (dimethyl-nonanoyl-CoA) | FAD + 4(s),8-dimethyl-nonanoyl-coa → FADH2 + 4(r),8-dimethyl-trans-2-nonenoyl coenzyme a | mitochondrion | - | Acadl or Acadvl or Acad9 | -
3HADDMNm: 3-hydroxyacyl-CoA dehydratase (dimethyl-nonanoyl-CoA) | h2o + 4(r),8-dimethyl-trans-2-nonenoyl coenzyme a ⇌ 3(s)-hydroxy-4(r),8-dimethyl-nonanoyl-coa | mitochondrion | - | Hadha | -
3HDHDMNm: 3-hydroxyacyl-CoA dehydrogenase (dimethyl-nonanoyl-CoA) | NAD+ + 3(s)-hydroxy-4(r),8-dimethyl-nonanoyl-coa → H+ + NADH + 3-oxo-4(r),8-dimethyl-nonanoyl-coa | mitochondrion | - | Hadha | -
ACACTDMNm: acetyl-CoA C-acyltransferase (dimethyl-nonanoyl-CoA) | CoA + 3-oxo-4(r),8-dimethyl-nonanoyl-coa → acetyl-coa + 2,6 dimethylheptanoyl-coa | mitochondrion | - | Acaa2 or Hadhb | -
AMACRDMHPm: alpha-Methylacyl-CoA racemase (dimethyl-heptanoyl-CoA) | 2,6 dimethylheptanoyl-coa ⇌ 2(s),6-dimethyl-heptanoyl-coa | mitochondrion | - | LOC100758278 | -
ACOADDMHPm: acyl-CoA dehydrogenase (dimethyl-heptanoyl-CoA) | FAD + 2(s),6-dimethyl-heptanoyl-coa → FADH2 + 2,6-dimethyl-trans-2-heptenoyl coenzyme a | mitochondrion | - | Acadl or Acadvl or Acad9 | -
3HADDMHPm: 3-hydroxyacyl-CoA dehydratase (dimethyl-heptanoyl-CoA) | h2o + 2,6-dimethyl-trans-2-heptenoyl coenzyme a ⇌ 3(s)-hydroxy-2(s),6-dimethyl-heptanoyl-coa | mitochondrion | - | Hadha | -
3HDHDMHPm: 3-hydroxyacyl-CoA dehydrogenase (dimethyl-heptanoyl-CoA) | NAD+ + 3(s)-hydroxy-2(s),6-dimethyl-heptanoyl-coa → H+ + NADH + 3-oxo-(2s)-methylisocapryloyl-coa | mitochondrion | - | Hadha | -
PCACTDMHPm: acetyl-CoA C-acyltransferase (dimethyl-heptanoyl-CoA) | CoA + 3-oxo-(2s)-methylisocapryloyl-coa → propanoyl-coa + 4-methyl-pentanoyl-coa | mitochondrion | - | Scp2 or Scp2d1 | -
ACOADMPm: acyl-CoA dehydrogenase (methyl-pentanoyl-CoA) | FAD + 4-methyl-pentanoyl-coa → FADH2 + 4-methyl-trans-2-pentenoyl coenzyme a | mitochondrion | - | Acadl or Acadvl or Acad9 | -
3HADMPm: 3-hydroxyacyl-CoA dehydratase (methyl-pentanoyl-CoA) | h2o + 4-methyl-trans-2-pentenoyl coenzyme a ⇌ 3(s)-hydroxy-4-methyl-pentanoyl-coa | mitochondrion | - | Hadha | -
3HDHMPm: 3-hydroxyacyl-CoA dehydrogenase (methyl-pentanoyl-CoA) | NAD+ + 3(s)-hydroxy-4-methyl-pentanoyl-coa → H+ + NADH + 3-oxo-4-methyl-pentanoyl-coa | mitochondrion | - | Hadha | -
ACACTMPm: acetyl-CoA C-acyltransferase (methyl-pentanoyl-CoA) | CoA + 3-oxo-4-methyl-pentanoyl-coa → acetyl-coa + isobutyryl-coa | mitochondrion | - | Acaa2 or Hadhb | -
RE3186M | FAD + 4-methyl-pentanoyl coenzyme a ⇌ FADH2 + 4-methyl-trans-2-pentenoyl coenzyme a | mitochondrion | - | Acadm or Acadl or Acadsb or Acad11 | -
RE3194M: Enoyl Coenzyme A Hydratase | h2o + 4-methyl-trans-2-pentenoyl coenzyme a ⇌ 3(s)-hydroxy-4-methyl-pentanoyl coenzyme a | mitochondrion | - | Echs1 or Hadha or Ehhadh | -
RE3179M: 3-Hydroxyacyl Coenzyme A Dehydrogenase | NAD+ + 3(s)-hydroxy-4-methyl-pentanoyl coenzyme a ⇌ H+ + NADH + 3-oxo-4-methyl-pentanoyl coenzyme a | mitochondrion | - | Hadha or Ehhadh or Hadh or Hsd17b10 or Hadhb | -
RE3190M: Acetyl Coenzyme A C-Acyltransferase | CoA + 3-oxo-(2s)-methylisocapryloyl coenzyme a ⇌ propanoyl-coa + 4-methyl-pentanoyl coenzyme a | mitochondrion | - | Scp2 | -
RE3185M | FAD + 2(s),6-dimethyl-heptanoyl coenzyme a ⇌ FADH2 + 2,6-dimethyl-trans-2-heptenoyl coenzyme a | mitochondrion | - | Acadm or Acadl or Acadsb or Acad11 | -
RE3193M: Enoyl Coenzyme A Hydratase | h2o + 2,6-dimethyl-trans-2-heptenoyl coenzyme a ⇌ 3(s)-hydroxy-2(s),6-dimethyl-heptanoyl coenzyme a | mitochondrion | - | Echs1 or Hadha or Ehhadh | -
RE3178M: 3-Hydroxyacyl Coenzyme A Dehydrogenase | NAD+ + 3(s)-hydroxy-2(s),6-dimethyl-heptanoyl coenzyme a ⇌ H+ + NADH + 3-oxo-(2s)-methylisocapryloyl coenzyme a | mitochondrion | - | Hadha or Ehhadh or Hadh or Hsd17b10 or Hadhb | -
RE3177M: 3-Hydroxyacyl Coenzyme A Dehydrogenase | NAD+ + 3(s)-hydroxy-4(r),8-dimethyl-nonanoyl coenzyme a ⇌ H+ + NADH + 3-oxo-4(r),8-dimethyl-nonanoyl-coa | mitochondrion | - | Hadha or Ehhadh or Hadh or Hsd17b10 or Hadhb | -
RE3184M: Medium-Chain Acyl Coenzyme A Dehydrogenase | FAD + 4,8 dimethylnonanoyl-coa ⇌ FADH2 + 4(r),8-dimethyl-trans-2-nonenoyl coenzyme a | mitochondrion | - | Acadm or Acadl or Acadsb or Acad11 | -
RE3192M: Enoyl Coenzyme A Hydratase | h2o + 4(r),8-dimethyl-trans-2-nonenoyl coenzyme a ⇌ 3(s)-hydroxy-4(r),8-dimethyl-nonanoyl coenzyme a | mitochondrion | - | Echs1 or Hadha or Ehhadh | -
FAOXC11: Beta oxidation of long chain fatty acid | h2o + CoA + NAD+ + FAD + 4,8 dimethylnonanoyl-coa → acetyl-coa + H+ + NADH + FADH2 + 2,6 dimethylheptanoyl-coa | mitochondrion | - | Acadm or Acadl or (Acadvl and Hadha and Hadhb and Decr1 and Eci1) or LOC100773350 or Eci2 | -
EICOSTETCPT1: carnitine O-palmitoyltransferase | l-carnitine + eicosatetranoyl coenzyme a ⇌ CoA + eicosatetranoyl carnitine | cytosol | - | Cpt1c or Cpt1b or Cpt1a | -
EICOSTETCRNt: transport into the mitochondria (carnitine) | eicosatetranoyl carnitine [cytosol] → eicosatetranoyl carnitine [mitochondrion] | several | - | Slc25a20 | -
EICOSTETCPT2: carnitine fatty-acyl transferase (eicosatetranoyl carnitine) | CoA + eicosatetranoyl carnitine → l-carnitine + eicosatetranoyl coenzyme a | mitochondrion | - | Cpt2 | -
ACOAD204n3m: acyl-CoA dehydrogenase (n-3,C20:4) | FAD + eicosatetranoyl coenzyme a → FADH2 + eicosa-2e,8z,11z,14z,17z-pentaenoyl-coa | mitochondrion | - | Acadvl | -
3HAD204n3m: 3-hydroxyacyl-CoA dehydratase (n-3,C20:4) | h2o + eicosa-2e,8z,11z,14z,17z-pentaenoyl-coa ⇌ 3(s)-hydroxy-all-cis-8,11,14,17-eicosatetraenoyl-coa | mitochondrion | - | Hadha | -
3HDH204n3m: 3-hydroxyacyl-CoA dehydrogenase (n-3,C20:4) | NAD+ + 3(s)-hydroxy-all-cis-8,11,14,17-eicosatetraenoyl-coa → H+ + NADH + 3-oxo-eicosa-8,11,14,17-all-cis-tetraenoyl-coa | mitochondrion | - | Hadha | -
ACACT204n3m: acetyl-CoA C-acyltransferase (n-3,C20:4) | CoA + 3-oxo-eicosa-8,11,14,17-all-cis-tetraenoyl-coa → acetyl-coa + stearidonyl coenzyme a | mitochondrion | - | Acaa2 or Hadhb | -
FAOXC204184m: Beta Oxidation Fatty Acid | h2o + CoA + NAD+ + FAD + eicosatetranoyl coenzyme a → acetyl-coa + H+ + NADH + FADH2 + stearidonyl coenzyme a | mitochondrion | - | (Acadvl or Acadl) and Hadha and Hadhb | -
HMR_3427: Enoyl Coenzyme A Hydratase | 9 h2o + 9 CoA + 9 NAD+ + 5 FAD + eicosatetranoyl coenzyme a → 10 acetyl-coa + 9 H+ + 9 NADH + 5 FADH2 | mitochondrion | - | Hsd17b10 or Acadvl or Acadl or Acadm or Echs1 or Hadhb or Acaa2 or Acad9 | -
FAOXC4C4DCc: Succ->C4Dcc | l-carnitine + succinyl coenzyme a ⇌ CoA + succinyl carnitine | cytosol | - | Cpt1a or Cpt1b or Cpt1c | -
HMR_2605: Carnitine O-Palmitoyltransferase | CoA + tridecanoylcarnitine ⇌ l-carnitine + tridecanoyl coenzyme a | cytosol | - | Cpt1a or Cpt1c or Cpt1b | -
HMR_2611: Carnitine O-Palmitoyltransferase | 2 H+ + l-carnitine + 9e-tetradecenoyl coenzyme a ⇌ CoA + tetradecanoylcarnitine | cytosol | - | Cpt1a or Cpt1c or Cpt1b | -
TTDCPT1: Production of Myristoylcarnitine | l-carnitine + tetradecanoyl-coa (n-c14:0coa) ⇌ CoA + tetradecanoylcarnitine | cytosol | - | Cpt1b or Cpt1a or Cpt1c or Cpt2 | -
TTDCRNt: transport into the mitochondria (carnitine) | tetradecanoylcarnitine [cytosol] → tetradecanoylcarnitine [mitochondrion] | several | - | Slc25a20 | -
HMR_2614: Carnitine O-Palmitoyltransferase | l-carnitine + cis-7-tetradecenoyl-CoA ⇌ CoA + tetradecenoylcarnitine(7) | cytosol | - | Cpt1a or Cpt1c or Cpt1b | -
HMR_2620: Carnitine O-Palmitoyltransferase | l-carnitine + (5Z)-tetradecenoyl-CoA(4-) ⇌ CoA + tetradecenoylcarnitine(9) | cytosol | - | Cpt1a or Cpt1c or Cpt1b | -
HMR_2660: Carnitine O-Palmitoyltransferase | CoA + Vaccenyl carnitine ⇌ l-carnitine + cis-vaccenoyl CoA | cytosol | - | Cpt1a or Cpt1c or Cpt1b | -
HMR_2669: Carnitine O-Palmitoyltransferase | l-carnitine + (7Z)-octadecenoyl-CoA ⇌ CoA + octadecenoylcarnitine(11) | cytosol | - | Cpt1a or Cpt1c or Cpt1b | -
HMR_2675: Carnitine O-Palmitoyltransferase | CoA + nonadecanoylcarnitine ⇌ l-carnitine + nonadecanoyl coenzyme a | cytosol | - | Cpt1a or Cpt1c or Cpt1b | -
HMR_2681: Carnitine O-Palmitoyltransferase | l-carnitine + 13z-eicosenoyl coenzyme a ⇌ CoA + eicosenoylcarnitine(7) | cytosol | - | Cpt1a or Cpt1c or Cpt1b | -
HMR_2684: Carnitine O-Palmitoyltransferase | l-carnitine + 11-cis-eicosenoyl-coa ⇌ CoA + eicosenoylcarnitine(9) | cytosol | - | Cpt1a or Cpt1c or Cpt1b | -
HMR_2687: Carnitine O-Palmitoyltransferase | l-carnitine + 9z-eicosenoyl coenzyme a ⇌ CoA + eicosenoylcarnitine(11) | cytosol | - | Cpt1a or Cpt1c or Cpt1b | -
HMR_2690: Carnitine O-Palmitoyltransferase | l-carnitine + 8z,11z-eicosadienoyl coenzyme a ⇌ CoA + 8z,11z-eicosadienoylcarnitine | cytosol | - | Cpt1a or Cpt1c or Cpt1b | -
HMR_2693: Carnitine O-Palmitoyltransferase | l-carnitine + 5z,8z,11z-eicosatrienoyl coenzyme a ⇌ CoA + 5z,8z,11z-eicosatrienoylcarnitine | cytosol | - | Cpt1a or Cpt1c or Cpt1b | -
HMR_2702: Carnitine O-Palmitoyltransferase | CoA + docosanoylcarnitine ⇌ l-carnitine + docosanoyl coenzyme a | cytosol | - | Cpt1a or Cpt1c or Cpt1b | -
HMR_2705: Carnitine O-Palmitoyltransferase | l-carnitine + Docosenoyl-CoA ⇌ CoA + docosenoylcarnitine | cytosol | - | Cpt1a or Cpt1c or Cpt1b | -
HMR_2708: Carnitine O-Palmitoyltransferase | l-carnitine + 11z-docosenoyl coenzyme a ⇌ CoA + docosenoylcarnitine(11) | cytosol | - | Cpt1a or Cpt1c or Cpt1b | -
HMR_2711: Carnitine O-Palmitoyltransferase | CoA + octadecatrienoylcarnitine ⇌ l-carnitine + (9Z,12Z,15Z-Octadecatrienoyl) coenzyme A | cytosol | - | Cpt1a or Cpt1c or Cpt1b | -
HMR_2733: Carnitine O-Palmitoyltransferase | l-carnitine + 11z,14z,17z-eicosatrienoyl coenzyme a ⇌ CoA + 11z,14z,17z-eicosatrienoylcarnitine | cytosol | - | Cpt1a or Cpt1c or Cpt1b | -
HMR_2736: Carnitine O-Palmitoyltransferase | l-carnitine + 13z,16z,19z-docosatrienoyl coenzyme a ⇌ CoA + 13z,16z,19z-docosatrienoylcarnitine | cytosol | - | Cpt1a or Cpt1c or Cpt1b | -
HMR_2739: Carnitine O-Palmitoyltransferase | l-carnitine + all-cis-10,13,16,19-docosatetraenoyl-coa ⇌ CoA + 10z,13z,16z,19z-docosatetraenoylcarnitine | cytosol | - | Cpt1a or Cpt1c or Cpt1b | -
HMR_2768: Carnitine O-Palmitoyltransferase | l-carnitine + cis,cis-11,14-eicosadienoyl-coa ⇌ CoA + 11z,14z-eicosadienoylcarnitine | cytosol | - | Cpt1a or Cpt1c or Cpt1b | -
HMR_2771: Carnitine O-Palmitoyltransferase | l-carnitine + 13z,16z-docosadienoyl coenzyme a ⇌ H+ + CoA + 13z,16z-docosadienoylcarnitine | cytosol | - | Cpt1a or Cpt1c or Cpt1b | -
HMR_2774: Carnitine O-Palmitoyltransferase | l-carnitine + cis,cis,cis-10,13,16-docosatrienoyl-coa ⇌ CoA + 10z,13z,16z-docosatrienoylcarnitine | cytosol | - | Cpt1a or Cpt1c or Cpt1b | -
HPDCACRNCPT1: carnitine fatty-acyl transferase | l-carnitine + heptadecanoyl coa ⇌ CoA + heptadecanoyl carnitine | cytosol | - | Cpt1c or Cpt1b or Cpt1a | -
HPDCACRNt: heptadecanoate transport into the mitochondria | heptadecanoyl carnitine [cytosol] → heptadecanoyl carnitine [mitochondrion] | several | - | Slc25a20 | -
HPDCACRNCPT2: heptadecanoate transport into the mitochondria | CoA + heptadecanoyl carnitine → l-carnitine + heptadecanoyl coa | mitochondrion | - | Cpt2 | -
ACOAD170m: acyl-CoA dehydrogenase (n-C17:0) | FAD + heptadecanoyl coa → FADH2 + (2e)-heptadecenoyl-coa | mitochondrion | - | Acadm or Acadl or Acadvl or Acad9 | -
3HAD170m: 3-hydroxyacyl-CoA dehydratase (n-C17:0) | h2o + (2e)-heptadecenoyl-coa → 3-hydroxyheptadecanoyl-coa | mitochondrion | - | Hadha or Echs1 | -
3HDH170m: 3-hydroxyacyl-CoA dehydrogenase (n-C17:0) | NAD+ + 3-hydroxyheptadecanoyl-coa → H+ + NADH + 3-oxoheptadecanoyl-coa | mitochondrion | - | Hsd17b10 or Hadha or Hadh | -
ACACT170m: acetyl-CoA C-acyltransferase (n-C17:0) | CoA + 3-oxoheptadecanoyl-coa → acetyl-coa + pentadecanoyl coenzyme a | mitochondrion | - | Acaa2 or Hadhb | -
HMR_3182: acyl-CoA dehydrogenase (n-C15:0) | FAD + pentadecanoyl coenzyme a → FADH2 + (2e)-pentadecenoyl coenzyme a | mitochondrion | - | Acadm or Acadl or Acadvl or Acad9 | -
HMR_3183: 3-hydroxyacyl-CoA dehydratase (n-C15:0) | h2o + (2e)-pentadecenoyl coenzyme a → 3-hydroxypentadecanoyl coenzyme a | mitochondrion | - | Hadha | -
HMR_3184: 3-hydroxyacyl-CoA dehydrogenase (n-C15:0) | NAD+ + 3-hydroxypentadecanoyl coenzyme a → H+ + NADH + 3-oxoisopentadecanoyl-CoA(4-) | mitochondrion | - | Hadha or Hadh | -
ACACT150m: acetyl-CoA C-acyltransferase (n-C15:0) | CoA + 3-oxoisopentadecanoyl-CoA(4-) → acetyl-coa + tridecanoyl coenzyme a | mitochondrion | - | Hadha or Hadhb or Acaa2 | -
ACOAD130m: acyl-CoA dehydrogenase (n-C13:0) | FAD + tridecanoyl coenzyme a → FADH2 + (2e)-tridecenoyl-coa | mitochondrion | - | Acadm or Acadl or Acadvl or Acad9 | -
3HAD130m: 3-hydroxyacyl-CoA dehydratase (n-C13:0) | h2o + (2e)-tridecenoyl-coa → 3-hydroxytridecanoyl-coa | mitochondrion | - | Hadha or Echs1 | -
3HDH130m: 3-hydroxyacyl-CoA dehydrogenase (n-C13:0) | NAD+ + 3-hydroxytridecanoyl-coa → H+ + NADH + 3-oxotridecanoyl-coa | mitochondrion | - | Hsd17b10 or Hadha or Hadh | -
ACACT130m: acetyl-CoA C-acyltransferase (n-C13:0) | CoA + 3-oxotridecanoyl-coa → acetyl-coa + undecanoyl coenzyme a | mitochondrion | - | Hadha or Hadhb or Acaa2 | -
HMR_3190: acyl-CoA dehydrogenase (n-C11:0) | FAD + undecanoyl coenzyme a → FADH2 + (2e)-undecenoyl-coa | mitochondrion | - | Acadm or Acadl or Acadvl or Acad9 | -
3HAD110m: 3-hydroxyacyl-CoA dehydratase (n-C11:0) | h2o + (2e)-undecenoyl-coa → 3-hydroxyundecanoyl-coa | mitochondrion | - | Hadha or Echs1 | -
3HDH110m: 3-hydroxyacyl-CoA dehydrogenase (n-C11:0) | NAD+ + 3-hydroxyundecanoyl-coa → H+ + NADH + 3-oxoundecanoyl-coa | mitochondrion | - | Hsd17b10 or Hadha or Hadh | -
ACACT110m: acetyl-CoA C-acyltransferase (n-C11:0) | CoA + 3-oxoundecanoyl-coa → acetyl-coa + nonanoyl coenzyme a | mitochondrion | - | Acaa2 or Hadhb | -
HMR_3194: acyl-CoA dehydrogenase (n-C9:0) | FAD + nonanoyl coenzyme a → FADH2 + (2e)-nonenoyl-coa | mitochondrion | - | Acadm or Acadl or Acadvl or Acad9 | -
3HAD90m: 3-hydroxyacyl-CoA dehydratase (n-C9:0) | h2o + (2e)-nonenoyl-coa → (3R)-hydroxynonanoyl-CoA | mitochondrion | - | Hadha | -
3HDH90m: 3-hydroxyacyl-CoA dehydrogenase (n-C9:0) | NAD+ + (3R)-hydroxynonanoyl-CoA → H+ + NADH + 3-oxononanoyl-coa | mitochondrion | - | Hadha or Hadh | -
ACACT90m: acetyl-CoA C-acyltransferase (n-C9:0) | CoA + 3-oxononanoyl-coa → acetyl-coa + heptanoyl coenzyme a | mitochondrion | - | Acaa2 or Hadhb | -
ACOAD70m: acyl-CoA dehydrogenase (n-C7:0) | FAD + heptanoyl coenzyme a → FADH2 + (2e)-heptenoyl-coa | mitochondrion | - | Acadm or Acadl or Acadvl or Acad9 | -
3HAD70m: 3-hydroxyacyl-CoA dehydratase (n-C7:0) | h2o + (2e)-heptenoyl-coa → 3-hydroxyheptanoyl-coa | mitochondrion | - | Hadha | -
3HDH70m: 3-hydroxyacyl-CoA dehydrogenase (n-C7:0) | NAD+ + 3-hydroxyheptanoyl-coa → H+ + NADH + 3-oxoheptanoyl-coa | mitochondrion | - | Hadha or Hadh | -
ACACT70m: acetyl-CoA C-acyltransferase (n-C7:0) | CoA + 3-oxoheptanoyl-coa → acetyl-coa + pentanoyl coenzyme a | mitochondrion | - | Acaa2 or Hadhb | -
ACOAD50m: acyl-CoA dehydrogenase (n-C5:0) | FAD + pentanoyl coenzyme a → FADH2 + (2e)-pentenoyl-coa | mitochondrion | - | Acadm or Acadl or Acadvl or Acad9 | -
3HAD50m: 3-hydroxyacyl-CoA dehydratase (n-C5:0) | h2o + (2e)-pentenoyl-coa → (S)-3-hydroxypentanoyl-CoA | mitochondrion | - | Hadha | -
3HDH50m: 3-hydroxyacyl-CoA dehydrogenase (n-C5:0) | NAD+ + (S)-3-hydroxypentanoyl-CoA → H+ + NADH + 3-oxopentanoyl-coa | mitochondrion | - | Hadha or Hadh | -
ACACT50m: acetyl-CoA C-acyltransferase (n-C5:0) | CoA + 3-oxopentanoyl-coa → acetyl-coa + propanoyl-coa | mitochondrion | - | Acaa2 or Hadhb | -
FAOXC170150m: Beta oxidation of long chain fatty acid (odd chain) | h2o + CoA + NAD+ + FAD + heptadecanoyl coa → acetyl-coa + H+ + NADH + FADH2 + pentadecanoyl coenzyme a | mitochondrion | - | (Acadl or Acadvl or Acad9) and Hadha and Hadhb | -
HPDECECOAm: Dehydrogenation of Heptadecanoyl Coa | FAD + heptadecanoyl coa → FADH2 + trans-2-heptadecenoyl-CoA(4-) | mitochondrion | - | Acadl | -
HPDECEm: Hydrolysis of Heptadecenoyl Coa | h2o + trans-2-heptadecenoyl-CoA(4-) → CoA + H+ + trans-delta-2-heptadecanoic acid | mitochondrion | - | LOC100753522 or Acot7 or LOC100761464 or Acot13 | -
LNELDCCPT1: carnitine O-palmitoyltransferase | l-carnitine + 6Z,9Z-octadecadienoyl-CoA ⇌ CoA + linoelaidyl carnitine | cytosol | - | Cpt1b or Cpt1a or Cpt1c | -
LNELDCCRNt: transport into the mitochondria (carnitine) | linoelaidyl carnitine [cytosol] → linoelaidyl carnitine [mitochondrion] | several | - | Slc25a20 | -
LNELDCCPT2: carnitine transferase | CoA + linoelaidyl carnitine → l-carnitine + 6Z,9Z-octadecadienoyl-CoA | mitochondrion | - | Cpt2 | -
ACOAD182n6Em: acyl-CoA dehydrogenase (n-6,C18:2) | FAD + 6Z,9Z-octadecadienoyl-CoA → FADH2 + trans,trans,trans-2,9,12-octadecatrienoyl-coa | mitochondrion | - | Acadm or Acadl or Acadvl or Acad9 | -
3HAD182n6Em: 3-hydroxyacyl-CoA dehydratase (n-6,C18:2) | h2o + trans,trans,trans-2,9,12-octadecatrienoyl-coa → (3S)-3-Hydroxylinoleoyl-CoA | mitochondrion | - | Hadha | -
3HDH182n6Em: 3-hydroxyacyl-CoA dehydrogenase (n-6,C18:2) | NAD+ + (3S)-3-Hydroxylinoleoyl-CoA → H+ + NADH + 3-oxo-(9E,12E)-octadecadienoyl-CoA | mitochondrion | - | Hsd17b10 or Hadha or Hadh | -
ACACT182n6Em: acetyl-CoA C-acyltransferase (n-6,C18:2) | CoA + 3-oxo-(9E,12E)-octadecadienoyl-CoA → acetyl-coa + trans7,10-hexadecadienoyl coenzyme a | mitochondrion | - | Acaa2 or Hadhb | -
ACOAD162n6em: acyl-CoA dehydrogenase (n-6,C16:2) | FAD + trans7,10-hexadecadienoyl coenzyme a → FADH2 + trans,trans,trans-2,7,10-hexadecatrienoyl-coa | mitochondrion | - | Acadm or Acadl or Acadvl or Acad9 | -
3HAD162n6em: 3-hydroxyacyl-CoA dehydratase (n-6,C16:2) | h2o + trans,trans,trans-2,7,10-hexadecatrienoyl-coa → (S)-3-Hydroxy-7Z,10Z-Hexadecadienoyl-CoA | mitochondrion | - | Hadha | -
3HDH162n6em: 3-hydroxyacyl-CoA dehydrogenase (n-6,C16:2) | NAD+ + (S)-3-Hydroxy-7Z,10Z-Hexadecadienoyl-CoA → H+ + NADH + 3-Oxo-7Z,10Z-Hexadecadienoyl-CoA | mitochondrion | - | Hsd17b10 or Hadha or Hadh | -
ACACT162n6em: acetyl-CoA C-acyltransferase (n-6,C16:2) | CoA + 3-Oxo-7Z,10Z-Hexadecadienoyl-CoA → acetyl-coa + trans5,8tetradecadienoyl coenzyme a | mitochondrion | - | Acaa2 or Hadhb | -
ACOAD142n6em: acyl-CoA dehydrogenase (n-6,C14:2) | FAD + trans5,8tetradecadienoyl coenzyme a → FADH2 + trans,trans,trans-2,5,8-tetradecatrienoyl-coa | mitochondrion | - | Acadm or Acadl or Acadvl or Acad9 | -
3HAD142n6em: 3-hydroxyacyl-CoA dehydratase (n-6,C14:2) | h2o + trans,trans,trans-2,5,8-tetradecatrienoyl-coa → (S)-3-hydroxy-(5E,8E)-tetradecadienoyl-CoA | mitochondrion | - | Hadha | -
3HDH142n6em: 3-hydroxyacyl-CoA dehydrogenase (n-6,C14:2) | NAD+ + (S)-3-hydroxy-(5E,8E)-tetradecadienoyl-CoA → H+ + NADH + (S)-3-hydroxy-(5E,8E)-tetradecadienoyl-CoA | mitochondrion | - | Hsd17b10 or Hadha or Hadh | -
ACACT142n6em: acetyl-CoA C-acyltransferase (n-6,C14:2) | CoA + (S)-3-hydroxy-(5E,8E)-tetradecadienoyl-CoA → acetyl-coa + trans 3,6 dodecadienoyl coenzyme a | mitochondrion | - | Acaa2 or Hadhb | -
FAOXTC122m: Dodecenoyl-CoA isomerase (n-6,C12:2) | trans 3,6 dodecadienoyl coenzyme a ⇌ trans 2,6 dodecadienoyl coenzyme a | mitochondrion | - | Eci1 | -
3HAD121n6em: 3-hydroxyacyl-CoA dehydratase (n-6,C12:1) | h2o + trans 2,6 dodecadienoyl coenzyme a → (3s)-3-hydroxydodec-cis-6-enoyl-coa | mitochondrion | - | Hadha | -
THEXDDm: Hydrolysis of Trans7, 10-Hexadecadienoylcoa to 7Z, 10Z-Hexadecadienoic Acid | h2o + trans7,10-hexadecadienoyl coenzyme a → CoA + H+ + 7z,10z-hexadecadienoic acid | mitochondrion | - | Acot13 | -
RE0512M: 3-hydroxyacyl-CoA dehydrogenase (n-6,C18:2) | NAD+ + (3S)-3-Hydroxylinoleoyl-CoA → H+ + NADH + 3-oxolinoleoyl-coa; 3-oxo-(9z,12z)-9,12-octadecadienoyl coa | mitochondrion | - | Hadha | -
RE1531M: acetyl-CoA C-acyltransferase (n-6,C18:2) | CoA + 3-oxolinoleoyl-coa; 3-oxo-(9z,12z)-9,12-octadecadienoyl coa → acetyl-coa + cis,cis-palmito-7,10-dienoyl coenzyme a | mitochondrion | - | Acaa2 or Hadhb | -
FAOXC162_7Z_10Zm: Beta oxidation of fatty acid | h2o + CoA + NAD+ + FAD + cis,cis-palmito-7,10-dienoyl coenzyme a → acetyl-coa + H+ + NADH + FADH2 + cis,cis-myristo-5,8-dienoyl coenzyme a | mitochondrion | - | (Acadvl or Acadl) and Hadha and Hadhb | -
RE1517M: acyl-CoA dehydrogenase (n-6,C16:2) | FAD + cis,cis-palmito-7,10-dienoyl coenzyme a → FADH2 + trans,cis,cis-2,7,10-hexadecatrienoyl-coa | mitochondrion | - | Acadl or Acadvl or Acad9 | -
RE1522M: 3-hydroxyacyl-CoA dehydratase (n-6,C16:2) | h2o + trans,cis,cis-2,7,10-hexadecatrienoyl-coa ⇌ (3S)-3-Hydroxy-cis,cis-palmito-7,10-dienoyl-CoA | mitochondrion | - | Hadha | -
RE1525M: 3-hydroxyacyl-CoA dehydrogenase (n-6,C16:2) | NAD+ + (3S)-3-Hydroxy-cis,cis-palmito-7,10-dienoyl-CoA → H+ + NADH + 3-oxo-(7Z,10Z)-hexadecadienoyl-CoA | mitochondrion | - | Hadha | -
RE1532M: acetyl-CoA C-acyltransferase (n-6,C16:2) | CoA + 3-oxo-(7Z,10Z)-hexadecadienoyl-CoA → acetyl-coa + cis,cis-myristo-5,8-dienoyl coenzyme a | mitochondrion | - | Acaa2 or Hadhb | -
RE1523M: 3-hydroxyacyl-CoA dehydratase (n-6,C18:2) | h2o + trans,cis,cis-2,9,12-octadecatrienoyl coenzyme a ⇌ (3S)-3-Hydroxylinoleoyl-CoA | mitochondrion | - | Hadha | -
HMR_3409: Enoyl Coenzyme A Hydratase | 8 h2o + 8 CoA + 8 NAD+ + 6 FAD + 6Z,9Z-octadecadienoyl-CoA → 9 acetyl-coa + 8 H+ + 8 NADH + 6 FADH2 | mitochondrion | - | Hsd17b10 or Acadvl or Acadl or Acadm or Echs1 or Hadhb or Acaa2 or Acad9 | -
LNLCCPT1: Palmitoyl-CoA:L-carnitine O-palmitoyltransferase Fatty acid metabolism EC:2.3.1.21 | l-carnitine + linoleic coenzyme a ⇌ CoA + linoleyl carnitine | cytosol | - | Cpt1c or Cpt1b or Cpt1a | -
LNLCCRNt: transport into the mitochondria (carnitine) | linoleyl carnitine [cytosol] → linoleyl carnitine [mitochondrion] | several | - | Slc25a20 | -
LNLCCPT2: carnitine transferase | CoA + linoleyl carnitine → l-carnitine + linoleic coenzyme a | mitochondrion | - | Cpt2 | -
ACOATE1813m: mitochondrial acyl-CoA thioesterase (C18:13) | h2o + linoleic coenzyme a → CoA + H+ + Linoleic Acid | mitochondrion | - | Acot7 or Acot11 or Acot13 or Them4 or Them5 | -
RE1514M: Long-Chain-Fatty-Acid- Coenzyme A Ligase | CoA + atp c10h12n5o13p3 + Linoleic Acid ⇌ amp c10h12n5o7p + diphosphate + linoleic coenzyme a | mitochondrion | - | Acsl4 or Acsl3 or Acsl1 or Acsl5 or Acsl6 | -
FAOXC182_9Z_12Zm: Beta oxidation of fatty acid | h2o + CoA + NAD+ + FAD + linoleic coenzyme a → acetyl-coa + H+ + NADH + FADH2 + cis,cis-palmito-7,10-dienoyl coenzyme a | mitochondrion | - | (Acadl or Acadvl) and Hadha and Hadhb | -
FAOXC182C162m: Fatty Acid Beta Oxidation (C18:2->C16:2), Mitochondrial | h2o + CoA + NAD+ + FAD + linoleic coenzyme a → acetyl-coa + H+ + NADH + FADH2 + 7,10-hexadecadienoyl coenzyme a | mitochondrion | - | (Acadl or Acadvl) and Hadha and Hadhb | -
FAOXC162C142m: Fatty Acid Beta Oxidation (C16:2->C14:2), Mitochondrial | h2o + CoA + NAD+ + FAD + 7,10-hexadecadienoyl coenzyme a → acetyl-coa + H+ + NADH + FADH2 + cis,cis-myristo-5,8-dienoyl coenzyme a | mitochondrion | - | Acadvl and Hadha and Hadhb | -
RE1516M: acyl-CoA dehydrogenase (n-6,C18:2) | FAD + linoleic coenzyme a → FADH2 + trans,cis,cis-2,9,12-octadecatrienoyl coenzyme a | mitochondrion | - | Acadl or Acadvl or Acad9 | -
LNLNCACPT1: carnitine O-palmitoyltransferase | l-carnitine + (9Z,12Z,15Z-Octadecatrienoyl) coenzyme A ⇌ CoA + alpha-linolenyl carnitine | cytosol | - | Cpt1c or Cpt1b or Cpt1a | -
LNLNCACRNt: transport into the mitochondria (carnitine) | alpha-linolenyl carnitine [cytosol] → alpha-linolenyl carnitine [mitochondrion] | several | - | Slc25a20 | -
LNLNCACPT2: carnitine transferase | CoA + alpha-linolenyl carnitine → l-carnitine + (9Z,12Z,15Z-Octadecatrienoyl) coenzyme A | mitochondrion | - | Cpt2 | -
3HAD183n3m: 3-hydroxyacyl-CoA dehydratase (n-3,C18:3) | h2o + (9Z,12Z,15Z-Octadecatrienoyl) coenzyme A ⇌ (S)-3-hyroxy-(9Z,12Z,15Z)-octadecatrienoyl-CoA | mitochondrion | - | Hadha | -
3HDH183n3m: 3-hydroxyacyl-CoA dehydrogenase (n-3,C18:3) | NAD+ + (S)-3-hyroxy-(9Z,12Z,15Z)-octadecatrienoyl-CoA → H+ + NADH + 3-oxo-(9Z,12Z,15Z)-octadecatrienoyl-CoA | mitochondrion | - | Hadha | -
ACACT183n3m: acetyl-CoA C-acyltransferase (n-3,C18:3) | CoA + 3-oxo-(9Z,12Z,15Z)-octadecatrienoyl-CoA → acetyl-coa + (7Z,10Z,13Z)-hexadecatrienoyl-CoA | mitochondrion | - | Acaa2 or Hadhb | -
ACOAD163n3m: acyl-CoA dehydrogenase (n-3,C16:3) | FAD + (7Z,10Z,13Z)-hexadecatrienoyl-CoA → FADH2 + 2,7,10,13-hexadecatetraenoyl coenzyme a | mitochondrion | - | Acadl or Acadvl or Acad9 | -
3HAD163n3m: 3-hydroxyacyl-CoA dehydratase (n-3,C16:3) | h2o + 2,7,10,13-hexadecatetraenoyl coenzyme a ⇌ (S)-3-hydroxy-(7Z,10Z,13Z)-hexadecatrienoyl-CoA | mitochondrion | - | Hadha | -
3HDH163n3m: 3-hydroxyacyl-CoA dehydrogenase (n-3,C16:3) | NAD+ + (S)-3-hydroxy-(7Z,10Z,13Z)-hexadecatrienoyl-CoA → H+ + NADH + 3-oxo-(7Z,10Z,13Z)-hexadecatrienoyl-CoA | mitochondrion | - | Hadha | -